BT (cumbof/muODE): dTDP-sibirosamine biosynthesis
Organism: an organism or community that the file does not name
3 reactions and 4 genes.

- Glucose-1-phosphate + TTP <=> PPi + dTDPglucose in the cytosol. dTTP:alpha-D-glucose-1-phosphate thymidylyltransferase (EC 2.7.7.24), encoded by CP092641_1_3172 or CP092641_1_4763.
- dTDPglucose => H2O + dTDP-4-oxo-6-deoxy-D-glucose in the cytosol. dTDPglucose 4,6-hydro-lyase (EC 4.2.1.46), encoded by CP092641_1_3175 or CP092641_1_4762.
- dTDP-4-oxo-6-deoxy-D-glucose <=> dTDP-4-oxo-L-rhamnose in the cytosol. dTDP-4-dehydro-6-deoxy-D-glucose 3,5-epimerase (EC 5.1.3.13), no gene assigned.